Biosynthesis of amino acids - Paracoccus qomolangmaensis
KEGG pathway pqo01230
Organism: Paracoccus qomolangmaensis (Prokaryotes > Bacteria > Alphaproteobacteria > Paracoccus)
Derived from the reference map by orthology, which does not show that the pathway is active here.
Only part of this genome's gene assignments is listed here.
Class: Pathway map

This map presents a modular architecture of the biosynthesis pathways of twenty amino acids, which may be viewed as consisting of the core part and its extensions. The core part is the KEGG module for conversion of three-carbon compounds from glyceraldehyde-3P to pyruvate, together with the pathways around serine and glycine. This KEGG module is the most conserved one in the KEGG MODULE database and is found in almost all the completely sequenced genomes. The extensions are the pathways containing the reaction modules RM001, RM033, RM032, and RM002 for biosynthesis of branched-chain amino acids (left) and basic amino acids (bottom), and the pathways for biosynthesis of histidine and aromatic amino acids (top right). It is interesting to note that the so-called essential amino acids that cannot be synthesized in human and other organisms generally appear in these extensions. Furthermore, the bottom extension of basic amino acids appears to be most divergent containing multiple pathways for lysine biosynthesis and multiple gene sets for arginine biosynthesis.

Arginine biosynthesis, ornithine => arginine (module M00844, partly present)
1. Carbamoyl phosphate + L-Ornithine => L-Citrulline. Carbamoyl phosphate + L-Ornithine <=> Orthophosphate + L-Citrulline (R01398, EC 2.1.3.3). Catalysed by ornithine carbamoyltransferase: argF (PXD02_03480).
2. L-Citrulline + L-Aspartate => N-(L-Arginino)succinate. Reaction R01954.
3. N-(L-Arginino)succinate => L-Arginine + Fumarate. N-(L-Arginino)succinate <=> Fumarate + L-Arginine (R01086, EC 4.3.2.1). Catalysed by argininosuccinate lyase: argH (PXD02_13655).

Further reactions
* Pyruvate => (S)-2-Acetolactate. (S)-2-Acetolactate + CO2 <=> 2 Pyruvate (R00226, EC 2.2.1.6). Catalysed by acetolactate synthase I/III small subunit: ilvN (PXD02_12505).
* 2-Oxobutanoate => (S)-2-Aceto-2-hydroxybutanoate. Pyruvate + 2-Oxobutanoate <=> (S)-2-Aceto-2-hydroxybutanoate + CO2 (R08648, EC 2.2.1.6). Catalysed by acetolactate synthase I/III small subunit: ilvN.
* (2S,4S)-4-Hydroxy-2,3,4,5-tetrahydrodipicolinate => 2,3,4,5-Tetrahydrodipicolinate. 2,3,4,5-Tetrahydrodipicolinate + NAD+ + H2O <=> (2S,4S)-4-Hydroxy-2,3,4,5-tetrahydrodipicolinate + NADH + H+ (R04198, EC 1.17.1.8). Catalysed by 4-hydroxy-tetrahydrodipicolinate reductase: dapB (PXD02_00980).
* (2S,4S)-4-Hydroxy-2,3,4,5-tetrahydrodipicolinate => 2,3,4,5-Tetrahydrodipicolinate. 2,3,4,5-Tetrahydrodipicolinate + NADP+ + H2O <=> (2S,4S)-4-Hydroxy-2,3,4,5-tetrahydrodipicolinate + NADPH + H+ (R04199, EC 1.17.1.8). Catalysed by 4-hydroxy-tetrahydrodipicolinate reductase: dapB.
* 2,3,4,5-Tetrahydrodipicolinate => N-Succinyl-2-L-amino-6-oxoheptanedioate. Succinyl-CoA + 2,3,4,5-Tetrahydrodipicolinate + H2O <=> CoA + N-Succinyl-2-L-amino-6-oxoheptanedioate (R04365, EC 2.3.1.117). Catalysed by 2,3,4,5-tetrahydropyridine-2,6-dicarboxylate N-succinyltransferase: dapD (PXD02_16385).
* N-Acetyl-L-glutamate => N-Acetyl-L-glutamate 5-phosphate. ATP + N-Acetyl-L-glutamate <=> ADP + N-Acetyl-L-glutamate 5-phosphate (R02649, EC 2.7.2.8). Catalysed by acetylglutamate kinase: argB (PXD02_03930).
* 2-Dehydro-3-deoxy-D-arabino-heptonate 7-phosphate => 3-Dehydroquinate. 2-Dehydro-3-deoxy-D-arabino-heptonate 7-phosphate <=> 3-Dehydroquinate + Orthophosphate (R03083, EC 4.2.3.4). Catalysed by 3-dehydroquinate synthase: aroB (PXD02_10640).
* Glycerone phosphate <=> D-Glyceraldehyde 3-phosphate. D-Glyceraldehyde 3-phosphate <=> Glycerone phosphate (R01015, EC 5.3.1.1). Catalysed by triosephosphate isomerase (TIM): tpiA (PXD02_10920).
* D-Glyceraldehyde 3-phosphate <=> 3-Phospho-D-glyceroyl phosphate. D-Glyceraldehyde 3-phosphate + Orthophosphate + NAD+ <=> 3-Phospho-D-glyceroyl phosphate + NADH + H+ (R01061, EC 1.2.1.12). Catalysed by glyceraldehyde 3-phosphate dehydrogenase (phosphorylating): gap (PXD02_08560).
* Phosphoenolpyruvate => Pyruvate. ATP + Pyruvate <=> ADP + Phosphoenolpyruvate (R00200, EC 2.7.1.40). Catalysed by pyruvate kinase: pyk (PXD02_06545).
* L-Threonine => 2-Oxobutanoate. L-Threonine <=> 2-Oxobutanoate + Ammonia (R00996, EC 4.3.1.19). Catalysed by threonine dehydratase: eutB (PXD02_04380), ilvA (PXD02_13445).
* L-Methionine => S-Adenosyl-L-methionine. Orthophosphate + Diphosphate + S-Adenosyl-L-methionine <=> ATP + L-Methionine + H2O (R00177, EC 2.5.1.6). Catalysed by S-adenosylmethionine synthetase: metK (PXD02_09640).
* Chorismate => Anthranilate. Chorismate + Ammonia <=> Anthranilate + Pyruvate + H2O (R00985, EC 4.1.3.27). Catalysed by anthranilate synthase component I: trpE (PXD02_09120).
* Chorismate => Anthranilate. Chorismate + L-Glutamine <=> Anthranilate + Pyruvate + L-Glutamate (R00986, EC 4.1.3.27). Catalysed by anthranilate synthase component I: trpE.
* (R)-2-Methylmalate => 2-Methylmaleate. (R)-2-Methylmalate <=> 2-Methylmaleate + H2O (R03896, EC 4.2.1.35). Catalysed by 3-isopropylmalate/(R)-2-methylmalate dehydratase small subunit: leuD (PXD02_14515).
* 2-Methylmaleate => D-erythro-3-Methylmalate. 2-Methylmaleate + H2O <=> D-erythro-3-Methylmalate (R03898, EC 4.2.1.35). Catalysed by 3-isopropylmalate/(R)-2-methylmalate dehydratase small subunit: leuD.
* D-erythro-3-Methylmalate => 2-Oxobutanoate. 2-Oxobutanoate + CO2 + NADH + H+ <=> D-erythro-3-Methylmalate + NAD+ (R00994, EC 1.1.1.85). Catalysed by 3-isopropylmalate dehydrogenase: leuB (PXD02_16295).
* Isocitrate => 2-Oxoglutarate. Isocitrate + NADP+ <=> 2-Oxoglutarate + CO2 + NADPH + H+ (R00267, EC 1.1.1.42). Catalysed by isocitrate dehydrogenase: PXD02_13290.
* Phosphoribosyl-AMP => 5-(5-Phospho-D-ribosylaminoformimino)-1-(5-phosphoribosyl)-imidazole-4-carboxamide. Phosphoribosyl-AMP + H2O <=> 5-(5-Phospho-D-ribosylaminoformimino)-1-(5-phosphoribosyl)-imidazole-4-carboxamide (R04037, EC 3.5.4.19). Catalysed by phosphoribosyl-AMP cyclohydrolase: hisI (PXD02_02665).
* Pyruvate => Oxaloacetate. ATP + Pyruvate + HCO3- <=> ADP + Orthophosphate + Oxaloacetate (R00344, EC 6.4.1.1). Catalysed by pyruvate carboxylase: pyc (PXD02_05585).
* alpha-Isopropylmalate => (2R,3S)-3-Isopropylmalate. (2R,3S)-3-Isopropylmalate <=> alpha-Isopropylmalate (R10170, EC 4.2.1.33). Catalysed by 3-isopropylmalate/(R)-2-methylmalate dehydratase small subunit: leuD.
* (2R,3S)-3-Isopropylmalate => 4-Methyl-2-oxopentanoate. (2R,3S)-3-Isopropylmalate + NAD+ <=> 4-Methyl-2-oxopentanoate + CO2 + NADH + H+ (R10052, EC 1.1.1.85). Catalysed by 3-isopropylmalate dehydrogenase: leuB.
* L-Glutamine => L-Glutamate. 2 L-Glutamate + NADP+ <=> L-Glutamine + 2-Oxoglutarate + NADPH + H+ (R00114, EC 1.4.1.13). Catalysed by glutamate synthase (NADPH) large chain: gltB (PXD02_15140).
* L-Serine => Pyruvate. L-Serine <=> Pyruvate + Ammonia (R00220, EC 4.3.1.19). Catalysed by threonine dehydratase: eutB, ilvA.

Modules complete in this genome
* Citrate cycle, first carbon oxidation, oxaloacetate => 2-oxoglutarate (M00010)
* Isoleucine biosynthesis, threonine => 2-oxobutanoate => isoleucine (M00570)
